adenine and adenosine salvage III in an organism or community that the file does not name
Subsystem of Pelethenecus_faecipullorum_corn_gapFilled_adapted (ParkinsonLab/Chicken_microbiome), a genome-scale metabolic model of an organism or community that the file does not name. It holds 10 reactions and 3 genes.

1. AMP:diphosphate phospho-D-ribosyltransferase, EC 2.4.2.7
   PRPP + Adenine -> H+ + AMP + PPi  (cytosol)
   Genes: k141_119_58695_58162 or k141_76_27839_27330

2. Deoxyguanosine:orthophosphate ribosyltransferase, EC 2.4.2.2, 2.4.2.4
   Phosphate + Deoxyguanosine <-> Guanine + deoxyribose-1-phosphate  (cytosol)
   Genes: k141_78_16210_14918

3. GMP:diphosphate 5-phospho-alpha-D-ribosyltransferase, EC 2.4.2.7
   PRPP + Guanine -> H+ + PPi + GMP  (cytosol)
   Genes: k141_119_58695_58162 or k141_76_27839_27330

4. deoxyuridine:orthophosphate 2-deoxy-D-ribosyltransferase, EC 2.4.2.2, 2.4.2.4
   Phosphate + Deoxyuridine <-> Uracil + deoxyribose-1-phosphate  (cytosol)
   Genes: k141_78_16210_14918

5. Deoxyinosine:orthophosphate ribosyltransferase, EC 2.4.2.2, 2.4.2.4
   Phosphate + Deoxyinosine <-> HYXN + deoxyribose-1-phosphate  (cytosol)
   Genes: k141_78_16210_14918

6. IMP:diphosphate phospho-D-ribosyltransferase, EC 2.4.2.8
   PRPP + HYXN -> H+ + PPi + IMP  (cytosol)
   Genes: k141_119_58695_58162

7. XMP:pyrophosphate phosphoribosyltransferase, EC 2.4.2.8
   PRPP + XAN -> H+ + PPi + XMP  (cytosol)
   Genes: k141_119_58695_58162

8. 6-thioinosine 5'-monophosphate:diphosphate phospho-D-ribosyltransferase, EC 2.4.2.8
   PRPP + Mercaptopurine <-> PPi + 6-Thioinosine 5'-monophosphate  (cytosol)
   Genes: k141_119_58695_58162

9. 6-methylthiopurine 5'-monophosphate ribonucleotide:diphosphate phospho-D-ribosyltransferase, EC 2.4.2.8
   PRPP + 6-Methylmercaptopurine -> PPi + 6-Methylthioinosine-5'-monophosphate  (cytosol)
   Genes: k141_119_58695_58162

10. 6-thioguanosine monophosphate:diphosphate phospho-D-ribosyltransferase, EC 2.4.2.8
   PRPP + Thioguanine <-> PPi + 6-Thioguanosine monophosphate  (cytosol)
   Genes: k141_119_58695_58162